Pseudomonas_E_sp_S3_bc03_testmultiplegenomes (TheMEMOLab/SalmonMicrobialGenomeAtlas_SMGA): Valine, leucine and isoleucine biosynthesis
Organism: an organism or community that the file does not name
12 reactions and 13 genes.
The model file names no subsystems; reactions are grouped by the subsystem or pathway that their identifiers have in BiGG, VMH, KEGG or MetaCyc, so a group may be only a fragment of its pathway.

reaction | equation | compartment | EC | gene rule | PMID
R_rxn00735: 2R 3S 3 methylmalate NAD plus oxidoreductase | CO2 + Nicotinamide adenine dinucleotide - reduced + 2-Oxobutanoate <-> Nicotinamide adenine dinucleotide + D-erythro-3-Methylmalate | cytosol | 1.1.1.85 | Pseudomonas_E_sp._S3_bc03__testmultiplegenomes.RAST.CDS.713 | -
R_rxn00904: L Valine pyruvate aminotransferase | Pyruvate + L-Valine <-> L-Alanine + 3-Methyl-2-oxobutanoate | cytosol | 2.6.1.66 | Pseudomonas_E_sp._S3_bc03__testmultiplegenomes.RAST.CDS.3734 | -
R_rxn00902: acetyl CoA 3 methyl 2 oxobutanoate C acetyltransferase thioester hydrolysing carboxymethyl forming | H2O + Acetyl-CoA + 3-Methyl-2-oxobutanoate -> H+ + Coenzyme A + 3-Carboxy-3-hydroxy-4-methylpentanoate | cytosol | 2.3.3.13, 4.1.3.12 | Pseudomonas_E_sp._S3_bc03__testmultiplegenomes.RAST.CDS.4004 | -
R_rxn02789: 2 Isopropylmalate hydro lyase | 3-Carboxy-3-hydroxy-4-methylpentanoate <-> H2O + 2-Isopropylmaleate | cytosol | 4.2.1.33 | (Pseudomonas_E_sp._S3_bc03__testmultiplegenomes.RAST.CDS.715 or Pseudomonas_E_sp._S3_bc03__testmultiplegenomes.RAST.CDS.1003) or ((Pseudomonas_E_sp._S3_bc03__testmultiplegenomes.RAST.CDS.716 or Pseudomonas_E_sp._S3_bc03__testmultiplegenomes.RAST.CDS.1004) and (Pseudomonas_E_sp._S3_bc03__testmultiplegenomes.RAST.CDS.1003 or Pseudomonas_E_sp._S3_bc03__testmultiplegenomes.RAST.CDS.715)) or (Pseudomonas_E_sp._S3_bc03__testmultiplegenomes.RAST.CDS.716 or Pseudomonas_E_sp._S3_bc03__testmultiplegenomes.RAST.CDS.1004) | -
R_rxn02811: 3 Isopropylmalate hydro lyase | 3-Carboxy-2-hydroxy-4-methylpentanoate <-> H2O + 2-Isopropylmaleate | cytosol | 4.2.1.33 | (Pseudomonas_E_sp._S3_bc03__testmultiplegenomes.RAST.CDS.1003 or Pseudomonas_E_sp._S3_bc03__testmultiplegenomes.RAST.CDS.715) or ((Pseudomonas_E_sp._S3_bc03__testmultiplegenomes.RAST.CDS.715 or Pseudomonas_E_sp._S3_bc03__testmultiplegenomes.RAST.CDS.1003) and (Pseudomonas_E_sp._S3_bc03__testmultiplegenomes.RAST.CDS.716 or Pseudomonas_E_sp._S3_bc03__testmultiplegenomes.RAST.CDS.1004)) or (Pseudomonas_E_sp._S3_bc03__testmultiplegenomes.RAST.CDS.716 or Pseudomonas_E_sp._S3_bc03__testmultiplegenomes.RAST.CDS.1004) | -
R_rxn01573: L Isoleucine NAD plus oxidoreductasedeaminating | H2O + Nicotinamide adenine dinucleotide + L-Isoleucine <-> H+ + Ammonium + Nicotinamide adenine dinucleotide - reduced + (S)-3-Methyl-2-oxopentanoate | cytosol | 1.4.1.9 | Pseudomonas_E_sp._S3_bc03__testmultiplegenomes.RAST.CDS.1757 | -
R_rxn03062: 3 Isopropylmalate NAD plus oxidoreductase | Nicotinamide adenine dinucleotide + 3-Carboxy-2-hydroxy-4-methylpentanoate <-> H+ + Nicotinamide adenine dinucleotide - reduced + 3-Carboxy-4-methyl-2-oxopentanoate | cytosol | 1.1.1.85 | Pseudomonas_E_sp._S3_bc03__testmultiplegenomes.RAST.CDS.713 | -
R_rxn01208: R01652 | H+ + 3-Carboxy-4-methyl-2-oxopentanoate -> CO2 + 4-Methyl-2-oxopentanoate | cytosol | - | unknown gene | -
R_rxn03068: 2 3 Dihydroxy 3 methylbutanoate NADP plus oxidoreductase isomerizing | Nicotinamide adenine dinucleotide phosphate + (R)-2,3-Dihydroxy-3-methylbutanoate <-> H+ + Nicotinamide adenine dinucleotide phosphate - reduced + 2-Oxo-3-hydroxyisovalerate | cytosol | 1.1.1.86 | Pseudomonas_E_sp._S3_bc03__testmultiplegenomes.RAST.CDS.3753 | -
R_rxn03435: 2 3 Dihydroxy 3 methylpentanoate NADP plus oxidoreductase isomerizing | Nicotinamide adenine dinucleotide phosphate + (R)-2,3-Dihydroxy-3-methylpentanoate <-> H+ + Nicotinamide adenine dinucleotide phosphate - reduced + (R)-3-Hydroxy-3-methyl-2-oxopentanoate | cytosol | 1.1.1.86 | Pseudomonas_E_sp._S3_bc03__testmultiplegenomes.RAST.CDS.3753 | -
R_rxn03437: 2 3 Dihydroxy 3 methylpentanoate hydro lyase | (R)-2,3-Dihydroxy-3-methylpentanoate -> H2O + (S)-3-Methyl-2-oxopentanoate | cytosol | 4.2.1.9 | Pseudomonas_E_sp._S3_bc03__testmultiplegenomes.RAST.CDS.3154 | -
R_rxn08043: pyruvate 2 oxobutanoate acetaldehydetransferase decarboxylating | H+ + Pyruvate + 2-Oxobutanoate -> CO2 + (S)-2-Aceto-2-hydroxybutanoate | cytosol | 2.2.1.6 | (Pseudomonas_E_sp._S3_bc03__testmultiplegenomes.RAST.CDS.3751 or Pseudomonas_E_sp._S3_bc03__testmultiplegenomes.RAST.CDS.3750) or Pseudomonas_E_sp._S3_bc03__testmultiplegenomes.RAST.CDS.3752 | -

Genes: Pseudomonas_E_sp._S3_bc03__testmultiplegenomes.RAST.CDS.713, Pseudomonas_E_sp._S3_bc03__testmultiplegenomes.RAST.CDS.4004, Pseudomonas_E_sp._S3_bc03__testmultiplegenomes.RAST.CDS.3734, Pseudomonas_E_sp._S3_bc03__testmultiplegenomes.RAST.CDS.1757, Pseudomonas_E_sp._S3_bc03__testmultiplegenomes.RAST.CDS.715, Pseudomonas_E_sp._S3_bc03__testmultiplegenomes.RAST.CDS.1003, Pseudomonas_E_sp._S3_bc03__testmultiplegenomes.RAST.CDS.716, Pseudomonas_E_sp._S3_bc03__testmultiplegenomes.RAST.CDS.1004, Pseudomonas_E_sp._S3_bc03__testmultiplegenomes.RAST.CDS.3753, Pseudomonas_E_sp._S3_bc03__testmultiplegenomes.RAST.CDS.3154, Pseudomonas_E_sp._S3_bc03__testmultiplegenomes.RAST.CDS.3751, Pseudomonas_E_sp._S3_bc03__testmultiplegenomes.RAST.CDS.3750, Pseudomonas_E_sp._S3_bc03__testmultiplegenomes.RAST.CDS.3752